A KEGG organism pathway
Organism: Sinorhizobium meliloti 2011 (Prokaryotes > Bacteria > Alphaproteobacteria > Sinorhizobium)
Derived from the reference map by orthology, which does not show that the pathway is active here.

Genes
mutS (SM2011_c01125): putative DNA mismatch repair protein [K03555]
mutL (SM2011_c00932): putative DNA mismatch repair protein [K03572]
uvrD1 (SM2011_c01461): putative DNA helicase II [K03657; EC 5.6.2.4]
uvrD2 (SM2011_a2321): UvrD2 DNA helicase [K03657; EC 5.6.2.4]
xseA (SM2011_c00378): Putative exodeoxyribonuclease 7 large subunit [K03601; EC 3.1.11.6]
xseB (SM2011_c00970): Putative exodeoxyribonuclease 7 small subunit [K03602; EC 3.1.11.6]
recJ (SM2011_c00292): putative single-stranded-DNA-specific exonuclease [K07462; EC 3.1.-.-]
ssb (SM2011_c01233): putative single-strand binding protein [K03111]
dnaE1 (SM2011_c01375): putative DNA polymerase III,alpha chain [K02337; EC 2.7.7.7]
dnaN (SM2011_c00415): putative DNA polymerase III,beta chain [K02338; EC 2.7.7.7]
dnaX (SM2011_c02905): Putative DNA polymerase III subunit TAU protein [K02343; EC 2.7.7.7]
SM2011_c02802: Putative DNA polymerase III,delta subunit [K02340; EC 2.7.7.7]
SM2011_c01190: Putative DNA polymerase III,delta' subunit [K02341; EC 2.7.7.7]
dnaQ (SM2011_c02789): putative DNA polymerase III,epsilon chain [K02342; EC 2.7.7.7]
SM2011_a0255: Putative exonuclease [K02342; EC 2.7.7.7]
SM2011_c00586: Putative DNA polymerase III chi subunit [K02339; EC 2.7.7.7]
ligA (SM2011_c01878): putative DNA ligase [K01972; EC 6.5.1.2]

Name of this pathway: Mismatch repair - Sinorhizobium meliloti 2011
KEGG pathway smel03430
Class: Genetic Information Processing > Replication and repair
